B_wexlerae (DriesClose/Validation-PaRMMoSaHN): genome-scale metabolic model of an organism or community that the file does not name (continued)
- 4-methylphenyl adenosylcobamide biosynthesis from adenosylcobinamide-GDP: 4, 1
- adenosylcobalamin biosynthesis from adenosylcobinamide-GDP II: 4, 1
- ferulate and sinapate biosynthesis: 4, 1
- iso-bile acids biosynthesis II: 4, 2
- sulfoquinovose degradation I: 4, 6
- brassinolide biosynthesis II: 4, 2
- brassinolide biosynthesis I: 4, 2
- superoxide radicals degradation: 3, 1
- methanol oxidation to formaldehyde IV: 3, 1
- PWY2: 3, 1
- tetrapyrrole biosynthesis II (from glycine): 3, 3
- UTP and CTP dephosphorylation II: 3, 29
- ATP biosynthesis: 3, 28
- molybdenum cofactor biosynthesis: 3, 30
- arsenate detoxification I: 3, 39
- carbon tetrachloride degradation II: 3, 4
- polyphosphate metabolism: 3, 2
- pyridoxal 5'-phosphate salvage I: 3, 2
- pyridoxal 5'-phosphate salvage II (plants): 3, 2
- lactate biosynthesis (archaea): 3, 2
- methylgallate degradation: 3, 3
- protocatechuate degradation I (meta-cleavage pathway): 3, 3
- PWY-8443: 3, 4
- L-serine degradation: 3, 2
- tetracenomycin C biosynthesis: 3, 5
- curacin A biosynthesis: 3, 5
- acetate conversion to acetyl-CoA: 3, 0
- lupulone and humulone biosynthesis: 3, 0
- colupulone and cohumulone biosynthesis: 3, 0
- adlupulone and adhumulone biosynthesis: 3, 0
- PWY-8328: 3, 0
- L-ornithine biosynthesis II: 3, 2
- L-alanine degradation II (to D-lactate): 3, 3
- L-glutamine biosynthesis I: 3, 1
- glutaminyl-tRNAgln biosynthesis via transamidation: 3, 2
- L-ornithine biosynthesis I: 3, 3
- UDP-alpha-D-galactose biosynthesis: 3, 1
- trehalose degradation II (cytosolic): 3, 1
- trehalose degradation IV: 3, 1
- ectoine biosynthesis: 3, 3
- norspermidine biosynthesis: 3, 3
- dipicolinate biosynthesis: 3, 3
- dissimilatory sulfate reduction I (to hydrogen sufide)): 3, 3
- sulfite oxidation III: 3, 3
- L-ornithine degradation II (Stickland reaction): 3, 2
- L-arginine degradation IV (arginine decarboxylase/agmatine deiminase pathway): 3, 4
- putrescine biosynthesis II: 3, 4
- L-homocysteine biosynthesis: 3, 4
- S-methyl-5-thio-alpha-D-ribose 1-phosphate degradation II: 3, 4
- S-methyl-5-thio-alpha-D-ribose 1-phosphate degradation III: 3, 4
- L-tyrosine degradation IV (to 4-methylphenol): 3, 2
- L-histidine degradation V: 3, 2
- D-xylose degradation IV: 3, 3
- L-arabinose degradation IV: 3, 3
- mannitol cycle: 3, 1
- sucrose degradation VII (sucrose 3-dehydrogenase): 3, 1
- sucrose degradation I (sucrose phosphotransferase): 3, 1
- CMP-legionaminate biosynthesis I: 3, 2
- putrescine degradation IV: 3, 1
- putrescine degradation V: 3, 1
- beta-alanine biosynthesis II: 3, 5
- formate assimilation into 5,10-methylenetetrahydrofolate: 3, 2
- formaldehyde oxidation VII (THF pathway): 3, 1
- glycine betaine degradation II (mammalian): 3, 2
- laminaribiose degradation: 3, 1
- aliphatic glucosinolate biosynthesis, side chain elongation cycle: 3, 1
- lactose and galactose degradation I: 3, 7
- inosine-5'-phosphate biosynthesis II: 3, 2
- L-alanine biosynthesis I: 3, 1
- L-isoleucine degradation I: 3, 1
- L-threonine biosynthesis: 3, 1
- trehalose biosynthesis IV: 3, 4
- D-arabinose degradation II: 3, 1
- stellatic acid biosynthesis: 3, 1
- spermidine biosynthesis I: 3, 1
- chlorogenic acid biosynthesis I: 3, 2
- curcuminoid biosynthesis: 3, 2
- coumarins biosynthesis (engineered): 3, 2
- avenanthramide biosynthesis: 3, 2
- L-arginine degradation VIII (arginine oxidase pathway): 3, 3
- L-arginine degradation IX (arginine:pyruvate transaminase pathway): 3, 3
- Entner-Doudoroff shunt: 3, 3
- retinoate biosynthesis I: 3, 2
- beta-alanine biosynthesis I: 3, 2
- 4-coumarate degradation (anaerobic): 3, 2
- 4-coumarate degradation (aerobic): 3, 2
- trans-caffeate degradation (aerobic): 3, 2
- salicortin biosynthesis: 3, 2
- fucose degradation: 3, 4
- dTDP-D-desosamine biosynthesis: 3, 2
- dTDP-4-O-demethyl-beta-L-noviose biosynthesis: 3, 3
- dTDP-N-acetylthomosamine biosynthesis: 3, 2
- dTDP-N-acetylviosamine biosynthesis: 3, 2
- dTDP-3-acetamido-3,6-dideoxy-alpha-D-glucose biosynthesis: 3, 3
- dTDP-alpha-D-mycaminose biosynthesis: 3, 3
- dTDP-L-daunosamine biosynthesis: 3, 3
- dTDP-sibirosamine biosynthesis: 3, 3
- allantoin degradation to ureidoglycolate I (urea producing): 3, 2
- allantoin degradation to ureidoglycolate II (ammonia producing): 3, 2
- cyanide detoxification I: 3, 0
- cyanide degradation: 3, 0
- (-)-camphor biosynthesis: 3, 1
- phosphopantothenate biosynthesis II: 3, 1
- L-lysine degradation VI: 3, 1
- biotin biosynthesis from 8-amino-7-oxononanoate I: 3, 3
- siroheme biosynthesis: 3, 1
- factor 430 biosynthesis: 3, 1
- 6-hydroxymethyl-dihydropterin diphosphate biosynthesis II (Methanocaldococcus): 3, 1
- luteolinidin 5-O-glucoside biosynthesis: 3, 1
- apigeninidin 5-O-glucoside biosynthesis: 3, 1
- ergosterol biosynthesis I: 3, 3
- 4-amino-2-methyl-5-diphosphomethylpyrimidine biosynthesis: 3, 3
- adenosylcobinamide-GDP biosynthesis from cobyrinate a,c-diamide: 3, 2
- adenosylcobinamideGDP salvage from cobinamide II: 3, 2
- L-ascorbate biosynthesis VI (engineered pathway): 3, 1
- thioredoxin pathway: 3, 1
- pyruvate fermentation to acetone: 3, 1
- isopropanol biosynthesis (engineered): 3, 1
- PWY-8275: 3, 1
- glutathione-glutaredoxin redox reactions: 3, 0
- sulfoquinovose degradation VI: 3, 6
- glycolate and glyoxylate degradation I: 2, 4
- lychnose and isolychnose biosynthesis: 2, 1
- stellariose and mediose biosynthesis: 2, 1
- PWY2B4Q-9: 2, 28
- arsenate detoxification III (mycothiol): 2, 38
- oleandomycin activation/inactivation: 2, 28
- arsenate detoxification II: 2, 38
- roxarsone degradation I: 2, 38
- PWY-8421: 2, 28
- PWY-8422: 2, 28
- PWY-8423: 2, 28
- PI-ABC-TRANS: 2, 29
- NA-F0F1ATPSYN: 2, 28
- CO2 fixation into oxaloacetate (anaplerotic): 2, 0
- NAD biosynthesis III (from nicotinamide): 2, 1
- NAD salvage pathway IV (from nicotinamide riboside): 2, 1
- flavin biosynthesis IV (mammalian): 2, 1
- ethylene biosynthesis I (plants): 2, 3
- L-methionine degradation I (to L-homocysteine): 2, 3
- 2'-deoxymugineic acid phytosiderophore biosynthesis: 2, 3
- S-adenosyl-L-methionine biosynthesis: 2, 3
- L-lactaldehyde degradation (aerobic): 2, 1
- L-carnitine degradation III: 2, 3
- L-malate degradation II: 2, 3
- hypoglycin biosynthesis: 2, 3
- L-threonine degradation V: 2, 3
- 2-aminoethylphosphonate degradation I: 2, 2
- 2-hydroxypenta-2,4-dienoate degradation: 2, 2
- L-threonine degradation IV: 2, 2
- triethylamine degradation: 2, 2
- 2-deoxy-D-ribose degradation I: 2, 2
- sulfoacetaldehyde degradation IV: 2, 2
- L-lysine fermentation to acetate and butanoate: 2, 2
- gallate degradation III (anaerobic): 2, 2
- acetate and ATP formation from acetyl-CoA I: 2, 2
- sulfoacetaldehyde degradation I: 2, 3
- pyruvate fermentation to acetate II: 2, 2
- sulfolactate degradation II: 2, 3
- L-glutamate biosynthesis II: 2, 5
- 4-aminobutanoate degradation V: 2, 3
- L-glutamate degradation X: 2, 5
- L-glutamine degradation I: 2, 1
- L-glutamate biosynthesis I: 2, 1
- trans-4-hydroxy-L-proline degradation II: 2, 2
- L-arabinose degradation III: 2, 2
- D-xylose degradation III: 2, 2
- D-xylose degradation V: 2, 2
- 3-dehydroquinate biosynthesis II (archaea): 2, 2
- spermidine biosynthesis II: 2, 2
- grixazone biosynthesis: 2, 2
- L-methionine biosynthesis IV: 2, 2
- cremeomycin biosynthesis: 2, 2
- PWY-6559-2: 2, 2
- L-glutamate degradation IX (via 4-aminobutanoate): 2, 2
- assimilatory sulfate reduction III: 2, 2
- selenate reduction: 2, 2
- assimilatory sulfate reduction II: 2, 2
- sulfite oxidation II: 2, 2
- N-3-oxalyl-L-2,3-diaminopropanoate biosynthesis: 2, 2
- L-ascorbate biosynthesis IV (animals, D-glucuronate pathway): 2, 1
- S-methyl-L-methionine cycle: 2, 1
- seleno-amino acid detoxification and volatilization II: 2, 1
- (S)-reticuline biosynthesis I: 2, 1
- L-tryptophan degradation VIII (to tryptophol): 2, 1
- L-tyrosine degradation II: 2, 1
- 4-hydroxyphenylpyruvate biosynthesis: 2, 1
- atromentin biosynthesis: 2, 1
- indole-3-acetate biosynthesis VI (bacteria): 2, 1
- L-tyrosine degradation I: 2, 1
- pyruvate fermentation to lactate: 2, 1
- chitin degradation I (archaea): 2, 1
- urea degradation I: 2, 2
- CDP-diacylglycerol biosynthesis II: 2, 1
- CDP-diacylglycerol biosynthesis I: 2, 1
- CDP-diacylglycerol biosynthesis III: 2, 1
- beta-alanine degradation II: 2, 2
- glycine biosynthesis I: 2, 1
- acridone alkaloid biosynthesis: 2, 2
- 4-hydroxy-2(1H)-quinolone biosynthesis: 2, 2
- phosphatidylcholine resynthesis via glycerophosphocholine: 2, 1
- phospholipid remodeling (phosphatidylethanolamine, yeast): 2, 1
- galactitol degradation: 2, 5
- pyrimidine ribonucleosides salvage II: 2, 1
- pyrimidine ribonucleosides salvage III: 2, 1
- nitric oxide biosynthesis II (mammals): 2, 2
- canavanine biosynthesis: 2, 2
- mevalonate pathway II (archaea): 2, 0
- isoprene biosynthesis II (engineered): 2, 0
- mevalonate pathway III (archaea): 2, 0
- mevalonate pathway IV (archaea): 2, 0
- mevalonate pathway I: 2, 0
- 4-hydroxymandelate degradation: 2, 1
- 4-hydroxybenzoate biosynthesis IV (plants): 2, 1
- L-serine biosynthesis II: 2, 2
- S-methyl-5'-thioadenosine degradation II: 2, 1
- 5'-deoxyadenosine degradation I: 2, 1
- Rapoport-Luebering glycolytic shunt: 2, 1
- pentose phosphate pathway (non-oxidative branch): 2, 2
- 4-deoxy-L-threo-hex-4-enopyranuronate degradation: 2, 3
- 3,6-anhydro-alpha-L-galactopyranose degradation: 2, 3
- 2-deoxy-D-glucose 6-phosphate degradation: 2, 1
- trehalose degradation VI (periplasmic): 2, 1
- xylitol degradation: 2, 4
- succinate fermentation to butanoate: 2, 3
- L-histidine degradation III: 2, 2
- tetrahydrofolate salvage from 5,10-methenyltetrahydrofolate: 2, 2
- trans, trans-farnesyl diphosphate biosynthesis: 2, 1
- L-tyrosine biosynthesis II: 2, 3
- L-tyrosine biosynthesis III: 2, 3
- 4-aminobenzoate biosynthesis: 2, 2
- caffeine degradation III (bacteria, via demethylation): 2, 6
- theophylline degradation: 2, 6
- 3-dehydroquinate biosynthesis I: 2, 3
- propanoyl CoA degradation I: 2, 1
- pyrimidine ribonucleosides degradation: 2, 1
- scopoletin biosynthesis: 2, 1
- phenylpropanoids methylation (ice plant): 2, 1
- L-arginine degradation XII: 2, 2
- methyl phomopsenoate biosynthesis: 2, 1
- fructose degradation: 2, 3
- pyrimidine deoxyribonucleosides salvage: 2, 1
- L-lysine degradation III: 2, 3
- L-lysine degradation IV: 2, 3
- dTDP-D-forosamine biosynthesis: 2, 2
- dTDP-3-acetamido-alpha-D-fucose biosynthesis: 2, 2
- dTDP-D-olivose, dTDP-D-oliose and dTDP-D-mycarose biosynthesis: 2, 2
- dTDP-L-olivose biosynthesis: 2, 2
- dTDP-L-mycarose biosynthesis: 2, 2
- dTDP-L-megosamine biosynthesis: 2, 2
- dTDP-D-beta-fucofuranose biosynthesis: 2, 2
- dTDP-6-deoxy-alpha-D-allose biosynthesis: 2, 2
- dTDP-beta-L-4-epi-vancosamine biosynthesis: 2, 2
- dTDP-beta-L-digitoxose biosynthesis: 2, 2
- dTDP-D-ravidosamine and dTDP-4-acetyl-D-ravidosamine biosynthesis: 2, 2
- glycerol degradation III: 2, 5
- D-fructuronate degradation: 2, 3
- glycine betaine biosynthesis I (Gram-negative bacteria): 2, 1
- choline degradation I: 2, 1
- glycine betaine biosynthesis III (plants): 2, 1
- glycine betaine biosynthesis II (Gram-positive bacteria): 2, 1
- beta-alanine biosynthesis IV: 2, 1
- 1,2-propanediol biosynthesis from lactate (engineered): 2, 1
- C20 prostanoid biosynthesis: 2, 1
- L-methionine salvage from L-homocysteine: 2, 1
- calystegine biosynthesis: 2, 1
- coenzyme A biosynthesis II (eukaryotic): 2, 2
- serotonin and melatonin biosynthesis: 2, 1
- biotin biosynthesis from 8-amino-7-oxononanoate II: 2, 2
- biotin biosynthesis from 8-amino-7-oxononanoate III: 2, 2
- thiamine diphosphate biosynthesis II (Bacillus): 2, 2
- thiamine diphosphate biosynthesis I (E. coli): 2, 2
- thiamine diphosphate biosynthesis III (Staphylococcus): 2, 2
- thiamine diphosphate biosynthesis IV (eukaryotes): 2, 2
- L-ascorbate degradation I (bacterial, anaerobic): 2, 4
- L-ascorbate degradation II (bacterial, aerobic): 2, 4
- L-proline degradation I: 2, 1
- phytate degradation I: 2, 1
- hydroxymethylpyrimidine salvage: 2, 2
- 6-hydroxymethyl-dihydropterin diphosphate biosynthesis V (Pyrococcus): 2, 1
- morphine biosynthesis: 2, 1
- L-selenocysteine biosynthesis I (bacteria): 2, 2
- L-selenocysteine biosynthesis II (archaea and eukaryotes): 2, 2
- L-rhamnose degradation III: 2, 1
- anthranilate degradation II (aerobic): 2, 1
- 2FLHYD: 2, 1
- coenzyme B/coenzyme M regeneration I (methanophenazine-dependent): 2, 2
- vanillin and vanillate degradation I: 2, 1
- vanillin and vanillate degradation II: 2, 1
- pinoresinol degradation: 2, 1
- formaldehyde oxidation II (glutathione-dependent): 2, 1
- protein S-nitrosylation and denitrosylation: 2, 1
- vitamin E biosynthesis (tocopherols): 2, 1
- vitamin E biosynthesis (tocotrienols): 2, 1
- candicidin biosynthesis: 2, 2
- hydrogen production VI: 2, 3
- polymyxin resistance: 2, 2
- glycogen biosynthesis II (from UDP-D-Glucose): 2, 2
- trans-4-hydroxy-L-proline degradation I: 2, 3
- CDP-archaeol biosynthesis: 2, 1
- C25,25 CDP-archaeol biosynthesis: 2, 1
- L-alanine biosynthesis III: 2, 2
- molybdopterin biosynthesis: 2, 2
- [2Fe-2S] iron-sulfur cluster biosynthesis: 2, 2
- tRNA-uridine 2-thiolation and selenation (bacteria): 2, 2
- bis(guanylyl molybdopterin) cofactor sulfurylation: 2, 2
- cytidylyl molybdenum cofactor sulfurylation: 2, 2
- INULIN-DEGRADATION: 2, 3
- pyruvate fermentation to acetoin III: 1, 3
- pyruvate fermentation to acetate VIII: 1, 3
- acetaldehyde biosynthesis II: 1, 3
- pyruvate decarboxylation to acetyl CoA: 1, 3
- alkylnitronates degradation: 1, 1
- dipyrromethane cofactor biosynthesis: 1, 1
- L-glutamate biosynthesis IV: 1, 4
- L-glutamine degradation II: 1, 4
- urea degradation II: 1, 2
- cyanate degradation: 1, 0
- guadinomine B biosynthesis: 1, 1
- methylglyoxal degradation VII: 1, 1
- D-malate degradation: 1, 1
- gentisate degradation II: 1, 1
- L-glutamate degradation I: 1, 1
- ethene biosynthesis IV (engineered): 1, 1
- L-glutamate biosynthesis III: 1, 4
- 5-oxo-L-proline metabolism: 1, 1
- L-alanine degradation III: 1, 1
- L-alanine biosynthesis II: 1, 1
- D-arabinose degradation III: 1, 1
- D-galacturonate degradation II: 1, 1
- D-galactarate degradation II: 1, 1
- D-glucarate degradation II: 1, 1
- D-glucuronate degradation II: 1, 1
- L-lyxonate degradation: 1, 1
- FeMo cofactor biosynthesis: 1, 0
- oxalate degradation IV: 1, 2
- glycine degradation (Stickland reaction): 1, 1
- glycine biosynthesis III: 1, 1
- L-alanine degradation I: 1, 1
- ansatrienin biosynthesis: 1, 1
- PWY-8072: 1, 1
- UDP-N-acetyl-D-galactosamine biosynthesis I: 1, 1
- teichuronic acid biosynthesis (B. subtilis 168): 1, 1
- L-asparagine biosynthesis I: 1, 1
- L-asparagine biosynthesis II: 1, 1
- beta-alanine biosynthesis III: 1, 1
- PWY-8419: 1, 1
- 5,6-dimethylbenzimidazole biosynthesis I (aerobic): 1, 1
- roseoflavin biosynthesis: 1, 1
- PWY4: 1, 0
- arginine dependent acid resistance: 1, 2
- L-arginine degradation III (arginine decarboxylase/agmatinase pathway): 1, 2
- putrescine biosynthesis I: 1, 2
- spermidine biosynthesis III: 1, 2
- D-cycloserine biosynthesis: 1, 1
- vancomycin resistance II: 1, 1
- PWY-8140: 1, 1
- betanidin degradation: 1, 1
- matairesinol biosynthesis: 1, 1
- sesamin biosynthesis: 1, 1
- justicidin B biosynthesis: 1, 1
- baicalein degradation (hydrogen peroxide detoxification): 1, 1
- luteolin triglucuronide degradation: 1, 1
- xanthommatin biosynthesis: 1, 1
- staphyloferrin A biosynthesis: 1, 1
- L-homophenylalanine biosynthesis: 1, 1
- vancomycin resistance I: 1, 1
- PWY-8274: 1, 1
- 4-hydroxyphenylacetate degradation: 1, 1
- nicotine degradation I (pyridine pathway): 1, 1
- 4-aminobutanoate degradation III: 1, 1
- 4-aminobutanoate degradation II: 1, 1
- nicotine degradation II (pyrrolidine pathway): 1, 1
- jadomycin biosynthesis: 1, 3
- L-cysteine degradation II: 1, 3
- nitrate reduction II (assimilatory): 1, 1
- glycerol-3-phosphate shuttle: 1, 1
- phosphatidate biosynthesis (yeast): 1, 1
- glycerol degradation I: 1, 3
- L-cysteine degradation III: 1, 1
- L-cysteine biosynthesis VIII (Thermococcus kodakarensis): 1, 1
- PWY3: 1, 1
- 2-methylcitrate cycle I: 1, 2
- 2-methylcitrate cycle II: 1, 2
- pyrimidine nucleobases salvage I: 1, 1
- glycerol degradation V: 1, 5
- glycerol degradation II: 1, 5
- D-tagatose degradation: 1, 2
- L-histidine degradation IV: 1, 1
- imidazole-lactate degradation: 1, 1
- cannabinoid biosynthesis: 1, 1
- 4-oxopentanoate degradation: 1, 1
- aldoxime degradation: 1, 1
- L-citrulline degradation: 1, 1
- S-methyl-5'-thioadenosine degradation IV: 1, 1
- S-methyl-5'-thioadenosine degradation I: 1, 1
- aminopropanol phosphate biosynthesis II: 1, 1
- L-threonine degradation II: 1, 1
- UDP-beta-L-arabinose biosynthesis I (from UDP-alpha-D-xylose): 1, 1
- 2,3-dihydroxybenzoate biosynthesis: 1, 1
- pentose phosphate pathway (partial): 1, 1
- succinoglycan biosynthesis: 1, 1
- Salmonella enterica serotype O:4 O antigen biosynthesis (group B1): 1, 1
- Salmonella enterica serotype O:8 O antigen biosynthesis: 1, 1
- Salmonella enterica serotype O:9 O antigen biosynthesis: 1, 1
- Salmonella enterica serotype O:3,10 O antigen biosynthesis: 1, 1
- Salmonella enterica serotype O:9,46 O antigen biosynthesis: 1, 1
- Salmonella enterica serotype O:2 O antigen biosynthesis: 1, 1
- Salmonella enterica serotype O:9,46,27 O antigen biosynthesis: 1, 1
- Porphyromonas gingivalis O-LPS antigen biosynthesis: 1, 1
- methylamine degradation II: 1, 1
- acrylate degradation: 1, 3
- myo-inositol degradation I: 1, 1
- D-arabitol degradation: 1, 2
- D-xylose degradation I: 1, 2
- geranyl diphosphate biosynthesis: 1, 1
- (3S)-linalool biosynthesis: 1, 1
- linalool biosynthesis I: 1, 1
- ipsdienol biosynthesis: 1, 1
- viridicatumtoxin biosynthesis: 1, 1
- (3R)-linalool biosynthesis: 1, 1
- taurine biosynthesis I: 1, 1
- taurine degradation III: 1, 1
- bacilysin biosynthesis: 1, 1
- chloramphenicol biosynthesis: 1, 2
- nicotinate degradation III: 1, 1
- 3-dimethylallyl-4-hydroxybenzoate biosynthesis: 1, 1
- D-gluconate degradation: 1, 3
- sorbitol biosynthesis II: 1, 3
- beta-(1,4)-mannan degradation: 1, 1
- beta-1,4-D-mannosyl-N-acetyl-D-glucosamine degradation: 1, 1
- androgen biosynthesis: 1, 1
- 11-oxyandrogens biosynthesis: 1, 1
- shikimate degradation II: 1, 2
- D-glucuronate degradation I: 1, 1
- oxalate degradation II: 1, 1
- oxalate degradation III: 1, 1
- oxalate degradation VI: 1, 1
- L-arginine degradation XI: 1, 0
- pentose phosphate pathway (oxidative branch) I: 1, 1
- geranylgeranyl diphosphate biosynthesis: 1, 1
- fusicoccin A biosynthesis: 1, 1
- plaunotol biosynthesis: 1, 1
- paspaline biosynthesis: 1, 1
- brassicicene C biosynthesis: 1, 1
- ophiobolin F biosynthesis: 1, 1
- N-methyl-Δ1-pyrrolinium cation biosynthesis: 1, 1
- flavonoid biosynthesis: 1, 1
- xanthohumol biosynthesis: 1, 1
- chlorogenic acid biosynthesis II: 1, 1
- phaselate biosynthesis: 1, 1
- ferulate degradation: 1, 1
- caffeoylglucarate biosynthesis: 1, 1
- umbelliferone biosynthesis: 1, 1
- naringenin biosynthesis (engineered): 1, 1
- hydroxycinnamate sugar acid ester biosynthesis: 1, 1
- Amaryllidacea alkaloids biosynthesis: 1, 1
- flavonoid di-C-glucosylation: 1, 1
- cyclohexanol degradation: 1, 1
- methylglyoxal degradation II: 1, 1
- DIBOA-glucoside biosynthesis: 1, 2
- (S,S)-butanediol degradation: 1, 1
- (S,S)-butanediol biosynthesis: 1, 1
- D-xylose degradation VI: 1, 1
- L-arabinose degradation V: 1, 1
- phenylethylamine degradation II: 1, 1
- styrene degradation: 1, 1
- phenylethanol degradation: 1, 1
- capsiconiate biosynthesis: 1, 4
- catechol degradation to 2-hydroxypentadienoate II: 1, 1
- protocatechuate degradation III (para-cleavage pathway): 1, 1
- 4-amino-3-hydroxybenzoate degradation: 1, 1
- 2,3-dihydroxybenzoate degradation: 1, 1
- spermine biosynthesis: 1, 1
- PWY-8416: 1, 1
- L-ascorbate biosynthesis III: 1, 1
- 2-keto-L-gulonate biosynthesis: 1, 1
- D-altritol and galactitol degradation: 1, 1
- (+)-camphor biosynthesis: 1, 1
- (R,R)-butanediol degradation: 1, 1
- (R,R)-butanediol biosynthesis: 1, 1
- ceramide de novo biosynthesis: 1, 1
- sphingolipid biosynthesis (plants): 1, 1
- sphingolipid biosynthesis (yeast): 1, 1
- D-galactonate degradation: 1, 1
- gallate biosynthesis: 1, 1
- quinate degradation I: 1, 1
- beta-pyrazole-1-ylalanine biosynthesis: 1, 1
- L-carnitine biosynthesis: 1, 1
- ethylene biosynthesis II (microbes): 1, 0
- indolmycin biosynthesis: 1, 0
- phytate degradation II: 1, 1
- D-myo-inositol (1,3,4)-trisphosphate biosynthesis: 1, 1
- nylon-6 oligomer degradation: 1, 1
- chondroitin sulfate degradation I (bacterial): 1, 1
- 4-nitrotoluene degradation II: 1, 1
- 2-amino-3-carboxymuconate semialdehyde degradation to glutaryl-CoA: 1, 1
- 2-amino-3-carboxymuconate semialdehyde degradation to 2-hydroxypentadienoate: 1, 1
- 2-aminophenol degradation: 1, 1
- mimosine biosynthesis: 1, 1
- L-arginine degradation II (AST pathway): 1, 1
- isopenicillin N biosynthesis: 1, 1
- clavulanate biosynthesis: 1, 2
- 4-aminobenzoate biosynthesis II: 1, 1
- toluene degradation to benzoyl-CoA (anaerobic): 1, 1
- taurine degradation I: 1, 1
- (4S)-carveol and (4S)-dihydrocarveol degradation: 1, 1
- (4S)-carvone biosynthesis: 1, 1
- aminopropanol phosphate biosynthesis I: 1, 2
- pyoverdine I biosynthesis: 1, 1
- rhizobactin 1021 biosynthesis: 1, 1
- ectoine degradation: 1, 1
- baumannoferrin biosynthesis: 1, 1
- coenzyme M biosynthesis I: 1, 1
- putrescine degradation II: 1, 1
- mycobactin biosynthesis: 1, 2
- fatty acid biosynthesis (plant mitochondria): 1, 2
- mupirocin biosynthesis: 1, 2
- bryostatin biosynthesis: 1, 2
- pederin biosynthesis: 1, 2
- PWY-8438: 1, 2
- L-glutamate biosynthesis V: 1, 1
- hydrogen oxidation II (aerobic, NAD): 1, 2
- hydrogen production II: 1, 2
- PYR-ACCOA-FROX: 1, 0
- 2-oxobutanoate degradation II: 1, 1
- protein citrullination: 1, 1
- starch degradation IV: 1, 2
- mucin core 3 and core 4 O-glycosylation: 1, 1
- queuosine biosynthesis: 1, 1
- queuosine biosynthesis III (queuosine salvage): 1, 1
- L-cysteine biosynthesis II (tRNA-dependent): 1, 1
- cholesterol biosynthesis (plants, early side-chain reductase): 1, 1
- sterol biosynthesis (methylotrophs): 1, 1
- cholesterol biosynthesis (algae, late side-chain reductase): 1, 1
- phospholipid remodeling (phosphatidylcholine, yeast): 1, 2
- diacylglycerol and triacylglycerol biosynthesis: 1, 2
- lovastatin biosynthesis: 1, 1
- L-ascorbate biosynthesis I (L-galactose pathway): 1, 2
- D-galactarate degradation I: 1, 1
- D-glucarate degradation I: 1, 1
- 2-O-alpha-mannosyl-D-glycerate degradation: 1, 1
- 2-deoxy-D-ribose degradation II: 1, 1
- pyruvate to cytochrome bo oxidase electron transfer: 1, 3
- pyruvate to cytochrome bd oxidase electron transfer: 1, 3
- L-malate degradation I: 1, 1
- proline to cytochrome bo oxidase electron transfer: 1, 1
- (5R)-carbapenem carboxylate biosynthesis: 1, 1
- D-galacturonate degradation I: 1, 2
- D-glucosaminate degradation: 1, 2
- conversion of succinate to propanoate: 1, 5
- uracil degradation III: 1, 3
- PWY-8120: 1, 3
- phosphopantothenate biosynthesis III (archaebacteria): 1, 1
- hydrogen production I: 1, 3
- tRNA splicing I: 1, 1
- choline degradation III: 1, 1
- 5,6-dimethylbenzimidazole biosynthesis II (anaerobic): 1, 1
- PWY-8095: 1, 1
- PWY-8096: 1, 1
- PWY-8097: 1, 1
- coenzyme B/coenzyme M regeneration IV (H2-dependent): 1, 2
- coenzyme B/coenzyme M regeneration III (coenzyme F420-dependent): 1, 2
- coenzyme B/coenzyme M regeneration II (ferredoxin-dependent): 1, 2
- coenzyme B/coenzyme M regeneration V (formate-dependent): 1, 2
- sulfoquinovosyl diacylglycerides and sulfoquinovosyl glycerol degradation: 1, 1
- sulfoquinovose degradation III: 1, 1
- sulfoquinovose degradation V: 1, 1
- NADP-RED-FD-NADH: 1, 1
- NA-TRANSLOCATING-RNF: 1, 7
- (1,4)-beta-D-xylan degradation: 1, 2

Biomass reaction Bacterial Gram-positive biomass reaction: 36.5027 H2O + 0.0051655 TPP + 0.0051655 Riboflavin + 41.3099 ATP + 0.0051655 NAD + 0.302882 L-Glutamate + 0.302882 L-Glutamine + 0.0051655 NADP + 0.0434227 UTP + 0.0051655 FAD + 0.0051655 Pyridoxal phosphate + 0.131708 L-Methionine + 0.0051655 S-Adenosyl-L-methionine + 0.0051655 CoA + 0.25153 L-Serine + 0.310489 L-Alanine + 0.065235 GTP + 0.172124 L-Aspartate + 0.475006 Glycine + 0.37563 L-Lysine + 0.172124 L-Asparagine + 0.00729445 Sulfate + 0.224427 L-Arginine + 0.0401912 CTP + 0.063239 L-Tryptophan + 0.204457 L-Phenylalanine + 0.128855 L-Tyrosine + 0.0660919 L-Cysteine + 0.0051655 Tetrahydrofolate + 0.0051655 10-Formyltetrahydrofolate + 0.216819 L-Threonine + 0.403208 L-Leucine + 0.0142772 dATP + 0.0051655 Putrescine + 0.0950963 L-Histidine + 0.357086 L-Valine + 0.0051655 5-Methyltetrahydrofolate + 0.186864 L-Proline + 0.0277901 dGTP + 0.0051655 Spermidine + 0.0142772 TTP + 0.313818 L-Isoleucine + 0.0277901 dCTP + 0.0051655 Calomide + 0.00189232 Bactoprenyl diphosphate + 0.00729445 Co2+ + 0.0051655 Heme + 0.00729445 Mn2+ + 0.00729445 Zn2+ + 0.00729445 fe3 + 0.0051655 ACP + 0.00729445 Ca2+ + 0.00729445 Cu2+ + 0.00729445 Fe2+ + 0.00729445 K+ + 0.0051655 GSH + 0.00729445 Cl- + 0.00729445 Mg + 0.00868943 phosphatidylethanolamine dioctadecanoyl + 0.00189232 glycerol teichoic acid (n=45), linked, unsubstituted + 0.00189232 glycerol teichoic acid (n=45), linked, glucose substituted + 0.00189232 glycerol teichoic acid (n=45), linked, D-ala substituted + 0.00868943 Diisoheptadecanoylphosphatidylethanolamine + 0.00868943 Dianteisoheptadecanoylphosphatidylethanolamine + 0.00189232 Stearoyllipoteichoic acid (n=24), linked, unsubstituted + 0.00189232 Isoheptadecanoyllipoteichoic acid (n=24), linked, unsubstituted + 0.00189232 Anteisoheptadecanoyllipoteichoic acid (n=24), linked, unsubstituted + 0.0051655 Siroheme + 0.00868943 Phosphatidylglycerol dioctadecanoyl + 0.00868943 Stearoylcardiolipin (B. subtilis) + 0.00868943 Diisoheptadecanoylphosphatidylglycerol + 0.00868943 Isoheptadecanoylcardiolipin (B. subtilis) + 0.00868943 Dianteisoheptadecanoylphosphatidylglycerol + 0.00868943 Anteisoheptadecanoylcardiolipin (B. subtilis) + 0.00189232 tcam + 0.00189232 Peptidoglycan polymer (n subunits) + 0.00189232 Stearoyllipoteichoic acid (n=24), linked, glucose substituted + 0.00189232 Isoheptadecanoyllipoteichoic acid (n=24), linked, glucose substituted + 0.00189232 Anteisoheptadecanoyllipoteichoic acid (n=24), linked, glucose substituted + 0.00189232 Stearoyllipoteichoic acid (n=24), linked, N-acetyl-D-glucosamine + 0.00189232 Isoheptadecanoyllipoteichoic acid (n=24), linked, N-acetyl-D-glucosamine + 0.00189232 Anteisoheptadecanoyllipoteichoic acid (n=24), linked, N-acetyl-D-glucosamine + 0.00189232 Stearoyllipoteichoic acid (n=24), linked, D-alanine substituted + 0.00189232 Isoheptadecanoyllipoteichoic acid (n=24), linked, D-alanine substituted + 0.00189232 Anteisoheptadecanoyllipoteichoic acid (n=24), linked, D-alanine substituted => 0.285899 PPi + 41.2497 Phosphate + 41.257 H+ + 41.257 ADP + 0.0051655 Dimethylbenzimidazole + 0.00756929 Peptidoglycan polymer (n-1 subunits) + 0.0051655 apo-ACP + 0.0051655 Cobinamide + Biomass